AGORA2 Bifidobacterium breve MCC 1094: Fatty acid synthesis
Organism: Bifidobacterium breve MCC 1094
63 reactions and 5 genes.

1. 10-methyl-3-oxo-undecanoyl-ACPNADP+ oxidoreductase (3OAR10M11), EC 1.1.1.100
   10-methyl-3-oxo-undecanoyl-ACP + H+ + NADPH <-> 10-methyl-3-hydroxy-undecanoyl-ACP + NADP+  (cytosol)
   Genes: BBM1094_RS04880

2. 10-methyl-3-oxo-dodecanoyl-ACPNADP+ oxidoreductase (3OAR10M12), EC 1.1.1.100
   10-methyl-3-oxo-dodecanoyl-ACP + H+ + NADPH <-> 10-methyl-3-hydroxy-dodecanoyl-ACP + NADP+  (cytosol)
   Genes: BBM1094_RS04880

3. 11-methyl-3-oxo-dodecanoyl-ACPNADP+ oxidoreductase (3OAR11M12), EC 1.1.1.100
   11-methyl-3-oxo-dodecanoyl-ACP + H+ + NADPH <-> 11-methyl-3-hydroxy-dodecanoyl-ACP + NADP+  (cytosol)
   Genes: BBM1094_RS04880

4. 12-methyl-3-oxo-tridecanoyl-ACPNADP+ oxidoreductase (3OAR12M13), EC 1.1.1.100
   12-methyl-3-oxo-tridecanoyl-ACP + H+ + NADPH <-> 12-methyl-3-hydroxy-tridecanoyl-ACP + NADP+  (cytosol)
   Genes: BBM1094_RS04880

5. 12-methyl-3-oxo-tetra-decanoyl-ACPNADP+ oxidoreductase (3OAR12M14), EC 1.1.1.100
   12-methyl-3-oxo-tetra-decanoyl-ACP + H+ + NADPH <-> 12-methyl-3-hydroxy-tetra-decanoyl-ACP + NADP+  (cytosol)
   Genes: BBM1094_RS04880

6. 13-methyl-3-oxo-tetra-decanoyl-ACPNADP+ oxidoreductase (3OAR13M14), EC 1.1.1.100
   13-methyl-3-oxo-tetra-decanoyl-ACP + H+ + NADPH <-> 13-methyl-3-hydroxy-tetra-decanoyl-ACP + NADP+  (cytosol)
   Genes: BBM1094_RS04880

7. 14-methyl-3-oxo-pentadecanoyl-ACPNADP+ oxidoreductase (3OAR14M15), EC 1.1.1.100
   14-methyl-3-oxo-pentadecanoyl-ACP + H+ + NADPH <-> 14-methyl-3-hydroxy-pentadecanoyl-ACP + NADP+  (cytosol)
   Genes: BBM1094_RS04880

8. 14-methyl-3-oxo-hexa-decanoyl-ACPNADP+ oxidoreductase (3OAR14M16), EC 1.1.1.100
   14-methyl-3-oxo-hexa-decanoyl-ACP + H+ + NADPH <-> 14-methyl-3-hydroxy-hexa-decanoyl-ACP + NADP+  (cytosol)
   Genes: BBM1094_RS04880

9. 15-methyl-3-oxo-hexa-decanoyl-ACPNADP+ oxidoreductase (3OAR15M16), EC 1.1.1.100
   15-methyl-3-oxo-hexa-decanoyl-ACP + H+ + NADPH <-> 15-methyl-3-hydroxy-hexa-decanoyl-ACP + NADP+  (cytosol)
   Genes: BBM1094_RS04880

10. 4-methyl-3-oxo-pentanoyl-ACPNADP+ oxidoreductase (3OAR4M5), EC 1.1.1.100
   4-methyl-3-oxo-pentanoyl-ACP + H+ + NADPH <-> 4-methyl-3-hydroxy-pentanoyl-ACP + NADP+  (cytosol)
   Genes: BBM1094_RS04880

11. 4-methyl-3-oxo-hexanoyl-ACPNADP+ oxidoreductase (3OAR4M6), EC 1.1.1.100
   4-methyl-3-oxo-hexanoyl-ACP + H+ + NADPH <-> 4-methyl-3-hydroxy-hexanoyl-ACP + NADP+  (cytosol)
   Genes: BBM1094_RS04880

12. 5-methyl-3-oxo-hexanoyl-ACPNADP+ oxidoreductase (3OAR5M6), EC 1.1.1.100
   5-methyl-3-oxo-hexanoyl-ACP + H+ + NADPH <-> 5-methyl-3-hydroxy-hexanoyl-ACP + NADP+  (cytosol)
   Genes: BBM1094_RS04880

13. 6-methyl-3-oxo-heptanoyl-ACPNADP+ oxidoreductase (3OAR6M7), EC 1.1.1.100
   6-methyl-3-oxo-heptanoyl-ACP + H+ + NADPH <-> 6-methyl-3-hydroxy-heptanoyl-ACP + NADP+  (cytosol)
   Genes: BBM1094_RS04880

14. 6-methyl-3-oxo-octanoyl-ACPNADP+ oxidoreductase (3OAR6M8), EC 1.1.1.100
   6-methyl-3-oxo-octanoyl-ACP + H+ + NADPH <-> 6-methyl-3-hydroxy-octanoyl-ACP + NADP+  (cytosol)
   Genes: BBM1094_RS04880

15. 7-methyl-3-oxo-octanoyl-ACPNADP+ oxidoreductase (3OAR7M8), EC 1.1.1.100
   7-methyl-3-oxo-octanoyl-ACP + H+ + NADPH <-> 7-methyl-3-hydroxy-octanoyl-ACP + NADP+  (cytosol)
   Genes: BBM1094_RS04880

16. 8-methyl-3-oxo-decanoyl-ACPNADP+ oxidoreductase (3OAR8M10), EC 1.1.1.100
   8-methyl-3-oxo-decanoyl-ACP + H+ + NADPH <-> 8-methyl-3-hydroxy-decanoyl-ACP + NADP+  (cytosol)
   Genes: BBM1094_RS04880

17. 8-methyl-3-oxo-nonanoyl-ACPNADP+ oxidoreductase (3OAR8M9), EC 1.1.1.100
   8-methyl-3-oxo-nonanoyl-ACP + H+ + NADPH <-> 8-methyl-3-hydroxy-nonanoyl-ACP + NADP+  (cytosol)
   Genes: BBM1094_RS04880

18. 9-methyl-3-oxo-decanoyl-ACPNADP+ oxidoreductase (3OAR9M10), EC 1.1.1.100
   9-methyl-3-oxo-decanoyl-ACP + H+ + NADPH <-> 9-methyl-3-hydroxy-decanoyl-ACP + NADP+  (cytosol)
   Genes: BBM1094_RS04880

19. Fatty-Acid- Coenzyme A Ligase (Tetradecanoate) (FACOAL140i), EC 6.2.1.3
   ATP + CoA + tetradecanoate (n-C14:0) -> AMP + Diphosphate + Tetradecanoyl-CoA (n-C14:0CoA)  (cytosol)
   Genes: BBM1094_RS09320 or BBM1094_RS07805 or BBM1094_RS09145 or BBM1094_RS02445

20. C160 Fatty Acid Activation (FACOAL160i), EC 6.2.1.3
   ATP + CoA + Hexadecanoate (n-C16:0) -> AMP + Palmitoyl-CoA (n-C16:0CoA) + Diphosphate  (cytosol)
   Genes: BBM1094_RS09320 or BBM1094_RS09145 or BBM1094_RS02445 or BBM1094_RS07805

21. Fatty-Acid- Coenzyme A Ligase (Hexadecenoate) (FACOAL161)
   ATP + CoA + Hexadecenoate (n-C16:1) <-> AMP + Hexadecenoyl-CoA (n-C16:1CoA) + Diphosphate  (cytosol)
   Genes: BBM1094_RS07805 or BBM1094_RS02445 or BBM1094_RS09145 or BBM1094_RS09320

22. C180 Fatty Acid Activation (FACOAL180i), EC 6.2.1.3
   ATP + CoA + octadecanoate (n-C18:0) -> AMP + Diphosphate + Stearoyl-CoA (n-C18:0CoA)  (cytosol)
   Genes: BBM1094_RS07805 or BBM1094_RS02445 or BBM1094_RS09145 or BBM1094_RS09320

23. C181 Fatty Acid Activation (FACOAL181i), EC 6.2.1.3
   ATP + CoA + octadecenoate (n-C18:1) -> AMP + Octadecenoyl-CoA (n-C18:1CoA) + Diphosphate  (cytosol)
   Genes: BBM1094_RS09145 or BBM1094_RS02445 or BBM1094_RS07805 or BBM1094_RS09320

24. fatty-acid--CoA ligase (ANTEISO15) (FACOALAI15), EC 6.2.1.3
   ATP + CoA + Fatty acid (Anteiso-C15:0) <-> fa4coa,Anteiso-C15:0 CoA Anteisopentadecanoyl-CoA + AMP + Diphosphate  (cytosol)
   Genes: BBM1094_RS07805 or BBM1094_RS09145 or BBM1094_RS02445 or BBM1094_RS09320

25. fatty-acid--CoA ligase (ISO14) (FACOALI14), EC 6.2.1.3
   ATP + CoA + Fatty acid (Iso-C14:0) <-> AMP + fa1coa,Iso-C14:0 CoA Isotetradecanoyl-CoA + Diphosphate  (cytosol)
   Genes: BBM1094_RS07805 or BBM1094_RS09145 or BBM1094_RS02445 or BBM1094_RS09320

26. fatty-acid--CoA ligase (ISO15) (FACOALI15), EC 6.2.1.3
   ATP + CoA + Fatty acid (Iso-C15:0) <-> AMP + fa3coa,Iso-C15:0 CoA Isopentadecanoyl-CoA + Diphosphate  (cytosol)
   Genes: BBM1094_RS09320 or BBM1094_RS09145 or BBM1094_RS02445 or BBM1094_RS07805

27. fatty-acid--CoA ligase (ISO16) (FACOALI16), EC 6.2.1.3
   ATP + CoA + Fatty acid (iso-C16:0) <-> AMP + fa6coa,Iso-C16:0 CoA Isohexadecanoyl-CoA + Diphosphate  (cytosol)
   Genes: BBM1094_RS09145 or BBM1094_RS02445 or BBM1094_RS07805 or BBM1094_RS09320

28. b-ketoacyl synthetase (Iso-C17:0) (KAS11), EC 2.3.1.41
   17 H+ + Isovaleryl-CoA + 6 Malonyl-CoA + 12 NADPH -> 6 CO2 + 7 CoA + Fatty acid (Iso-C17:0) + 5 H2O + 12 NADP+  (cytosol)

29. fatty-acid--CoA ligase (ISO17) (FACOALI17), EC 6.2.1.3
   ATP + CoA + Fatty acid (Iso-C17:0) <-> AMP + fa11coa, Iso-C17:0 CoA Isoheptadecanoyl-CoA + Diphosphate  (cytosol)
   Genes: BBM1094_RS09320 or BBM1094_RS02445 or BBM1094_RS09145 or BBM1094_RS07805

30. b-ketoacyl synthetase (Anteiso-C17:0) (KAS12), EC 2.3.1.41
   2-methylbutanoyl-CoA(4-) + 17 H+ + 6 Malonyl-CoA + 12 NADPH -> 6 CO2 + 7 CoA + Fatty acid (Anteiso-C17:0) + 5 H2O + 12 NADP+  (cytosol)

31. fatty-acid--CoA ligase (ANTEISO17) (FACOALAI17), EC 6.2.1.3
   ATP + CoA + Fatty acid (Anteiso-C17:0) <-> fa12coa,Anteiso-C17:0 CoA Anteisoheptadecanoyl-CoA + AMP + Diphosphate  (cytosol)
   Genes: BBM1094_RS07805 or BBM1094_RS02445 or BBM1094_RS09145 or BBM1094_RS09320

32. beta-ketoacyl-ACP synthase (KAS14), EC 2.3.1.41
   Acetyl-ACP + H+ + Malonyl-[acyl-carrier protein] -> acyl carrier protein + Acetoacetyl-ACP + CO2  (cytosol)

33. 3-oxoacyl-[acyl-carrier-protein] reductase (n-C4:0) (3OAR40), EC 1.1.1.100
   Acetoacetyl-ACP + H+ + NADPH <-> (3R)-3-Hydroxyacyl-[acyl-carrier protein] + NADP+  (cytosol)
   Genes: BBM1094_RS04880

34. 3-hydroxyacyl-[acyl-carrier-protein] dehydratase (n-C4:0) (3HAD40), EC 4.2.1.59
   (3R)-3-Hydroxyacyl-[acyl-carrier protein] -> But-2-enoyl-[acyl-carrier protein] + H2O  (cytosol)

35. enoyl-[acyl-carrier-protein] reductase (NADH) (n-C4:0) (EAR40x), EC 1.3.1.9
   But-2-enoyl-[acyl-carrier protein] + H+ + NADH -> Butyryl-ACP (n-C4:0ACP) + NAD+  (cytosol)

36. 3-oxoacyl-[acyl-carrier-protein] synthase (n-C6:0) (3OAS60), EC 2.3.1.41
   Butyryl-ACP (n-C4:0ACP) + H+ + Malonyl-[acyl-carrier protein] -> 3-Oxohexanoyl-[acyl-carrier protein] + acyl carrier protein + CO2  (cytosol)

37. 3-oxoacyl-[acyl-carrier-protein] reductase (n-C6:0) (3OAR60), EC 1.1.1.100
   3-Oxohexanoyl-[acyl-carrier protein] + H+ + NADPH <-> (R)-3-Hydroxyhexanoyl-[acyl-carrier protein] + NADP+  (cytosol)
   Genes: BBM1094_RS04880

38. 3-hydroxyacyl-[acyl-carrier-protein] dehydratase (n-C6:0) (3HAD60), EC 4.2.1.59
   (R)-3-Hydroxyhexanoyl-[acyl-carrier protein] -> H2O + trans-Hex-2-enoyl-[acyl-carrier protein]  (cytosol)

39. enoyl-[acyl-carrier-protein] reductase (NADH) (n-C6:0) (EAR60x), EC 1.3.1.9
   H+ + NADH + trans-Hex-2-enoyl-[acyl-carrier protein] -> Hexanoyl-ACP (n-C6:0ACP) + NAD+  (cytosol)

40. 3-oxoacyl-[acyl-carrier-protein] synthase (n-C8:0) (3OAS80), EC 2.3.1.41
   H+ + Hexanoyl-ACP (n-C6:0ACP) + Malonyl-[acyl-carrier protein] -> 3-Oxooctanoyl-[acyl-carrier protein] + acyl carrier protein + CO2  (cytosol)

41. 3-oxoacyl-[acyl-carrier-protein] reductase (n-C8:0) (3OAR80), EC 1.1.1.100
   3-Oxooctanoyl-[acyl-carrier protein] + H+ + NADPH <-> (R)-3-Hydroxyoctanoyl-[acyl-carrier protein] + NADP+  (cytosol)
   Genes: BBM1094_RS04880

42. 3-hydroxyacyl-[acyl-carrier-protein] dehydratase (n-C8:0) (3HAD80), EC 4.2.1.59
   (R)-3-Hydroxyoctanoyl-[acyl-carrier protein] -> H2O + trans-Oct-2-enoyl-[acyl-carrier protein]  (cytosol)

43. enoyl-[acyl-carrier-protein] reductase (NADH) (n-C8:0) (EAR80x), EC 1.3.1.9
   H+ + NADH + trans-Oct-2-enoyl-[acyl-carrier protein] -> NAD+ + Octanoyl-ACP (n-C8:0ACP)  (cytosol)

44. 3-oxoacyl-[acyl-carrier-protein] synthase (n-C10:0) (3OAS100), EC 2.3.1.41
   H+ + Malonyl-[acyl-carrier protein] + Octanoyl-ACP (n-C8:0ACP) -> 3-Oxodecanoyl-[acyl-carrier protein] + acyl carrier protein + CO2  (cytosol)

45. 3-oxoacyl-[acyl-carrier-protein] reductase (n-C10:0) (3OAR100), EC 1.1.1.100
   3-Oxodecanoyl-[acyl-carrier protein] + H+ + NADPH <-> (R)-3-Hydroxydecanoyl-[acyl-carrier protein] + NADP+  (cytosol)
   Genes: BBM1094_RS04880

46. 3-hydroxyacyl-[acyl-carrier-protein] dehydratase (n-C10:0) (3HAD100), EC 4.2.1.59
   (R)-3-Hydroxydecanoyl-[acyl-carrier protein] -> H2O + trans-Dec-2-enoyl-[acyl-carrier protein]  (cytosol)

47. enoyl-[acyl-carrier-protein] reductase (NADH) (n-C10:0) (EAR100x), EC 1.3.1.9
   H+ + NADH + trans-Dec-2-enoyl-[acyl-carrier protein] -> Decanoyl-ACP (n-C10:0ACP) + NAD+  (cytosol)

48. 3-oxoacyl-[acyl-carrier-protein] synthase (n-C12:0) (3OAS120), EC 2.3.1.41
   Decanoyl-ACP (n-C10:0ACP) + H+ + Malonyl-[acyl-carrier protein] -> 3-Oxododecanoyl-[acyl-carrier protein] + acyl carrier protein + CO2  (cytosol)

49. 3-oxoacyl-[acyl-carrier-protein] reductase (n-C12:0) (3OAR120), EC 1.1.1.100
   3-Oxododecanoyl-[acyl-carrier protein] + H+ + NADPH <-> (R)-3-Hydroxydodecanoyl-[acyl-carrier protein] + NADP+  (cytosol)
   Genes: BBM1094_RS04880

50. 3-hydroxyacyl-[acyl-carrier-protein] dehydratase (n-C12:0) (3HAD120), EC 4.2.1.59
   (R)-3-Hydroxydodecanoyl-[acyl-carrier protein] -> H2O + trans-Dodec-2-enoyl-[acyl-carrier protein]  (cytosol)

51. enoyl-[acyl-carrier-protein] reductase (NADH) (n-C12:0) (EAR120x), EC 1.3.1.9
   H+ + NADH + trans-Dodec-2-enoyl-[acyl-carrier protein] -> Dodecanoyl-ACP (n-C12:0ACP) + NAD+  (cytosol)

52. 3-oxoacyl-[acyl-carrier-protein] synthase (n-C14:0) (3OAS140), EC 2.3.1.41
   Dodecanoyl-ACP (n-C12:0ACP) + H+ + Malonyl-[acyl-carrier protein] -> 3-Oxotetradecanoyl-[acyl-carrier protein] + acyl carrier protein + CO2  (cytosol)

53. 3-oxoacyl-[acyl-carrier-protein] reductase (n-C14:0) (3OAR140), EC 1.1.1.100
   3-Oxotetradecanoyl-[acyl-carrier protein] + H+ + NADPH <-> (R)-3-Hydroxytetradecanoyl-[acyl-carrier protein] + NADP+  (cytosol)
   Genes: BBM1094_RS04880

54. 3-hydroxyacyl-[acyl-carrier-protein] dehydratase (n-C14:0) (3HAD140), EC 4.2.1.59
   (R)-3-Hydroxytetradecanoyl-[acyl-carrier protein] -> H2O + trans-Tetradec-2-enoyl-[acyl-carrier protein]  (cytosol)

55. enoyl-[acyl-carrier-protein] reductase (NADH) (n-C14:0) (EAR140x), EC 1.3.1.9
   H+ + NADH + trans-Tetradec-2-enoyl-[acyl-carrier protein] -> Myristoyl-ACP (n-C14:0ACP) + NAD+  (cytosol)

56. 3-oxoacyl-[acyl-carrier-protein] synthase (n-C16:0) (3OAS160), EC 2.3.1.41
   H+ + Malonyl-[acyl-carrier protein] + Myristoyl-ACP (n-C14:0ACP) -> 3-Oxohexadecanoyl-[acyl-carrier protein] + acyl carrier protein + CO2  (cytosol)

57. 3-oxoacyl-[acyl-carrier-protein] reductase (n-C16:0) (3OAR160), EC 1.1.1.100
   3-Oxohexadecanoyl-[acyl-carrier protein] + H+ + NADPH <-> R-3-hydroxypalmitoyl-[acyl-carrier protein] + NADP+  (cytosol)
   Genes: BBM1094_RS04880

58. 3-hydroxyacyl-[acyl-carrier-protein] dehydratase (n-C16:0) (3HAD160), EC 4.2.1.59
   R-3-hydroxypalmitoyl-[acyl-carrier protein] -> H2O + trans-Hexadec-2-enoyl-[acyl-carrier protein]  (cytosol)

59. enoyl-[acyl-carrier-protein] reductase (NADH) (n-C16:0) (EAR160x), EC 1.3.1.9
   H+ + NADH + trans-Hexadec-2-enoyl-[acyl-carrier protein] -> NAD+ + Palmitoyl-ACP (n-C16:0ACP)  (cytosol)

60. 3-oxoacyl-[acyl-carrier-protein] synthase (n-C18:0) (3OAS180), EC 2.3.1.41
   H+ + Malonyl-[acyl-carrier protein] + Palmitoyl-ACP (n-C16:0ACP) -> 3-Oxooctadecanoyl-[acyl-carrier protein] + acyl carrier protein + CO2  (cytosol)

61. 3-oxoacyl-[acyl-carrier-protein] reductase (n-C18:0) (3OAR180), EC 1.1.1.100
   3-Oxooctadecanoyl-[acyl-carrier protein] + H+ + NADPH <-> (R)-3-Hydroxyoctadecanoyl-[acyl-carrier protein] + NADP+  (cytosol)
   Genes: BBM1094_RS04880

62. 3-hydroxyacyl-[acyl-carrier-protein] dehydratase (n-C18:0) (3HAD180), EC 4.2.1.59
   (R)-3-Hydroxyoctadecanoyl-[acyl-carrier protein] -> H2O + trans-octadec-2-enoyl-[acyl-carrier protein]  (cytosol)

63. enoyl-[acyl-carrier-protein] reductase (NADH) (n-C18:0) (EAR180x), EC 1.3.1.9
   H+ + NADH + trans-octadec-2-enoyl-[acyl-carrier protein] -> NAD+ + Octadecanoyl-ACP (n-C18:0ACP)  (cytosol)